One subsystem of KBase model GCF_001693385.1, a genome-scale metabolic model of Bradyrhizobium icense: 24 reactions and 32 genes.
The model file names no subsystems; reactions are grouped by the subsystem or pathway that their identifiers have in BiGG, VMH, KEGG or MetaCyc, so a group may be only a fragment of its pathway.

- 2-Oxoglutarate + N2-Succinyl-L-ornithine ⇌ L-Glutamate + N-Succinyl-L-glutamate 5-semialdehyde in the cytosol. N2-succinyl-L-ornithine:2-oxoglutarate 5-aminotransferase (EC 2.6.1.13, 2.6.1.81), encoded by LMTR13_RS25190. KEGG R04217.
- ATP + L-Glutamate ⇌ ADP + L-Glutamyl 5-phosphate in the cytosol. ATP:L-glutamate 5-phosphotransferase (EC 2.7.2.11), encoded by LMTR13_RS37525. KEGG R00239.
- NADPH + H+ + L-Glutamyl 5-phosphate → NADP + Phosphate + L-Glutamate5-semialdehyde in the cytosol. L-glutamate-5-semialdehyde:NADP+ 5-oxidoreductase (phosphorylating) (EC 1.2.1.41), encoded by LMTR13_RS37530. KEGG R03313.
- L-Glutamate5-semialdehyde → H2O + H+ + 1-Pyrroline-5-carboxylate in the cytosol. L-glutamate 5-semialdehyde dehydratase (spontaneous), no gene assigned. KEGG R03314.
- FAD + L-Proline ⇌ FADH2 + 1-Pyrroline-5-carboxylate in the cytosol. Proline dehydrogenase (EC 1.5.99.8), encoded by LMTR13_RS05545.
- NADP + L-Proline ⇌ NADPH + 2 H+ + 1-Pyrroline-5-carboxylate in the cytosol. L-Proline:NADP+ 5-oxidoreductase (EC 1.5.1.2), encoded by LMTR13_RS33070. KEGG R01251.
- NAD + L-Proline ⇌ NADH + 2 H+ + 1-Pyrroline-5-carboxylate in the cytosol. L-Proline:NAD+ 5-oxidoreductase (EC 1.5.1.2), encoded by LMTR13_RS33070. KEGG R01248.
- 2-Oxoglutarate + Ornithine ⇌ L-Glutamate + L-Glutamate5-semialdehyde in the cytosol. L-Ornithine:2-oxo-acid aminotransferase (EC 2.6.1.13), encoded by LMTR13_RS25190 and LMTR13_RS12865. KEGG R00667.
- Acetyl-CoA + L-Glutamate → CoA + H+ + N-Acetyl-L-glutamate in the cytosol. Acetyl-CoA:L-glutamate N-acetyltransferase (EC 2.3.1.1), encoded by LMTR13_RS01625. KEGG R00259.
- L-Glutamate + N-Acetylornithine ⇌ Ornithine + N-Acetyl-L-glutamate in the cytosol. N2-Acetyl-L-ornithine:L-glutamate N-acetyltransferase (EC 2.3.1.35), encoded by LMTR13_RS01625. KEGG R02282.
- H2O + N-Acetylornithine ⇌ Acetate + Ornithine in the cytosol. N2-Acetyl-L-ornithine amidohydrolase (EC 3.5.1.14, 3.5.1.16), encoded by LMTR13_RS22160 and LMTR13_RS13995. KEGG R00669.
- Ornithine + Carbamoylphosphate → Phosphate + H+ + Citrulline in the cytosol. Carbamoyl-phosphate:L-ornithine carbamoyltransferase (EC 2.1.3.3), encoded by LMTR13_RS36225. KEGG R01398.
- Ornithine + H+ → CO2 + Putrescine in the cytosol. L-ornithine carboxy-lyase (putrescine-forming) (EC 4.1.1.17), no gene assigned. KEGG R00670.
- ATP + N-Acetyl-L-glutamate ⇌ ADP + n-acetylglutamyl-phosphate in the cytosol. ATP:N-acetyl-L-glutamate 5-phosphotransferase (EC 2.7.2.8), encoded by LMTR13_RS02575 and LMTR13_RS37880. KEGG R02649.
- NADPH + H+ + n-acetylglutamyl-phosphate → NADP + Phosphate + 2-Acetamido-5-oxopentanoate in the cytosol. N-acetyl-L-glutamate-5-semialdehyde:NADP+ 5-oxidoreductase (phosphrylating) (EC 1.2.1.38), encoded by LMTR13_RS21305. KEGG R03443.
- 2-Oxoglutarate + N-Acetylornithine ⇌ L-Glutamate + 2-Acetamido-5-oxopentanoate in the cytosol. N2-Acetyl-L-ornithine:2-oxoglutarate aminotransferase (EC 2.6.1.11), encoded by LMTR13_RS25190 and LMTR13_RS36230 and LMTR13_RS19955. KEGG R02283.
- H2O + NAD + L-Glutamate5-semialdehyde → NADH + L-Glutamate + 2 H+ in the cytosol. L-Glutamate 5-semialdehyde:NAD+ oxidoreductase (EC 1.2.1.88, 1.5.1.12), encoded by LMTR13_RS05545. KEGG R00245.
- NH3 + 2,5-Dioxopentanoate → H2O + H+ + 1-Pyrroline-4-hydroxy-2-carboxylate in the cytosol. 1-Pyrroline-4-hydroxy-2-carboxylate aminohydrolase (decyclizing) (EC 3.5.4.22), encoded by LMTR13_RS20970. KEGG R02280.
- H2O + 4-Guanidinobutanamide → NH3 + 4-Guanidinobutanoate in the cytosol. 4-Guanidinobutanamide amidohydrolase (EC 3.5.1.4), encoded by LMTR13_RS01600 and LMTR13_RS29110. KEGG R03180.
- H2O + L-Arginine → Ornithine + Urea in the cytosol. L-Arginine amidinohydrolase (EC 3.5.3.1), encoded by LMTR13_RS02395. KEGG R00551.
- FAD + trans-4-Hydroxy-L-proline ⇌ FADH2 + 3-Hydroxy-L-1-pyrroline-5-carboxylate in the cytosol. trans-4-Hydroxy-L-proline:(acceptor) oxidoreductase (EC 1.5.-.-), encoded by LMTR13_RS05545. KEGG R03295.
- H2O + NADP + 4-Aminobutanal → NADPH + 2 H+ + GABA in the cytosol. 4-Aminobutyraldehyde:NAD+ oxidoreductase (EC 1.2.1.3), encoded by LMTR13_RS29060 and LMTR13_RS13985 and LMTR13_RS05260 and LMTR13_RS26005 and LMTR13_RS19745 and LMTR13_RS33760 and LMTR13_RS32205 and LMTR13_RS18950 and LMTR13_RS14030. KEGG R01986.
- H2O + NAD + 4-Aminobutanal → NADH + 2 H+ + GABA in the cytosol. 4-aminobutanal:NAD+ 1-oxidoreductase (EC 1.2.1.-, 1.2.1.19, 1.2.1.3), encoded by LMTR13_RS29060 and LMTR13_RS05260 and LMTR13_RS13985 and LMTR13_RS26005 and LMTR13_RS19745 and LMTR13_RS33760 and LMTR13_RS32205 and LMTR13_RS18950 and LMTR13_RS14030. KEGG R02549.
- H2O + 3 H+ + Allophanate → 2 CO2 + 2 NH3 in the cytosol. Urea-1-carboxylate amidohydrolase (EC 3.5.1.54), encoded by (LMTR13_RS36490 and LMTR13_RS27670) or (LMTR13_RS20000 and LMTR13_RS19995). KEGG R00005.

Genes: LMTR13_RS25190, LMTR13_RS37525, LMTR13_RS01625, LMTR13_RS20970, LMTR13_RS05545, LMTR13_RS36230, LMTR13_RS19955, LMTR13_RS01600, LMTR13_RS29110, LMTR13_RS02575, LMTR13_RS37880, LMTR13_RS02395, LMTR13_RS33070, LMTR13_RS22160, LMTR13_RS13995, LMTR13_RS29060, LMTR13_RS13985, LMTR13_RS05260, LMTR13_RS26005, LMTR13_RS19745, LMTR13_RS33760, LMTR13_RS32205, LMTR13_RS18950, LMTR13_RS14030, LMTR13_RS37530, LMTR13_RS12865, LMTR13_RS21305, LMTR13_RS36490, LMTR13_RS27670, LMTR13_RS20000, LMTR13_RS19995, LMTR13_RS36225

Subsystem: Arginine and proline metabolism